Model Exported from COBRA Toolbox (emilpaulitz/PCM): Lightreactions (part 41 of 45)
Organism: an organism or community that the file does not name
1506 reactions and 120 genes.

1300. photosystem II (PSII_h_EXP_9), EC 1.10.3.9
   2 H2O, water [chloroplast] + 4 H+, proton [chloroplast] + 4 Photon [chloroplast] + 2 Plastoquinone-9 [chloroplast] + 0.00586738 prot_G00210 [chloroplast] + 0.00847227 prot_G00221 [chloroplast] + 0.0043989 prot_G00256 [chloroplast] + 0.00851752 prot_G00338 [chloroplast] + 0.00354605 prot_G00504 [chloroplast] + 0.00411388 prot_G00621 [chloroplast] + 0.00334461 prot_G00713 [chloroplast] + 0.00721216 prot_G01132 [chloroplast] + 0.0106338 prot_G01526 [chloroplast] + 0.0170967 prot_G01548 [chloroplast] + 0.0033811 prot_G01571 [chloroplast] + 0.00330264 prot_G01630 [chloroplast] + 0.0254697 prot_G01643 [chloroplast] + 0.0112498 prot_G01666 [chloroplast] + 0.0118793 prot_G01703 [chloroplast] + 0.00150243 prot_P56781 [chloroplast] + 0.0025454 prot_P56782 [chloroplast] + 0.00239724 prot_P56790 [chloroplast] + 0.00163125 prot_P60129 [chloroplast] + 0.00139477 prot_P61839 [chloroplast] + 0.00161446 prot_P62095 [chloroplast] + 0.00152104 prot_P62100 [chloroplast] + 0.00138054 prot_P62109 [chloroplast] + 0.00172321 prot_P62113 [chloroplast] -> O2, oxygen [chloroplast] + 4 H+, proton [thylakoidLumen] + 2 Plastoquinol-9 [chloroplast]
   Genes: ATIshikawa_CG10140 and ATIshikawa_CG10200 and ATIshikawa_CG10640 and ATIshikawa_CG11170 and ATIshikawa_CG11460 and ATIshikawa_CG11470 and ATIshikawa_1G15610 and ATIshikawa_1G42930 and ATIshikawa_1G60460 and ATIshikawa_1G71010 and ATIshikawa_2G14360 and ATIshikawa_2G29790 and ATIshikawa_3G30240 and ATIshikawa_4G28850 and ATIshikawa_5G64990 and AtCg00070 and AtCg00080 and AtCg00220 and AtCg00300 and AtCg00550 and AtCg00560 and AtCg00570 and AtCg00690 and AtCg00700

1301. photosystem II (PSII_h_EXP_90), EC 1.10.3.9
   2 H2O, water [chloroplast] + 4 H+, proton [chloroplast] + 4 Photon [chloroplast] + 2 Plastoquinone-9 [chloroplast] + 0.00586738 prot_G00210 [chloroplast] + 0.00847227 prot_G00221 [chloroplast] + 0.0043989 prot_G00256 [chloroplast] + 0.00851752 prot_G00338 [chloroplast] + 0.00354605 prot_G00504 [chloroplast] + 0.00411388 prot_G00621 [chloroplast] + 0.00334461 prot_G00713 [chloroplast] + 0.00721216 prot_G01132 [chloroplast] + 0.0106338 prot_G01526 [chloroplast] + 0.0170967 prot_G01548 [chloroplast] + 0.0033811 prot_G01571 [chloroplast] + 0.0118793 prot_G01577 [chloroplast] + 0.0254697 prot_G01602 [chloroplast] + 0.00330264 prot_G01630 [chloroplast] + 0.0112498 prot_G01666 [chloroplast] + 0.00150243 prot_P56781 [chloroplast] + 0.0025454 prot_P56782 [chloroplast] + 0.00239724 prot_P56790 [chloroplast] + 0.00163125 prot_P60129 [chloroplast] + 0.00139477 prot_P61839 [chloroplast] + 0.00161446 prot_P62095 [chloroplast] + 0.00152104 prot_P62100 [chloroplast] + 0.00138054 prot_P62109 [chloroplast] + 0.00172321 prot_P62113 [chloroplast] -> O2, oxygen [chloroplast] + 4 H+, proton [thylakoidLumen] + 2 Plastoquinol-9 [chloroplast]
   Genes: ATIshikawa_CG10010 and ATIshikawa_CG10200 and ATIshikawa_CG10300 and ATIshikawa_CG11170 and ATIshikawa_CG11460 and ATIshikawa_CG11470 and ATIshikawa_1G15610 and ATIshikawa_1G42930 and ATIshikawa_1G60460 and ATIshikawa_1G71010 and ATIshikawa_2G14360 and ATIshikawa_2G29790 and ATIshikawa_3G30240 and ATIshikawa_4G28850 and ATIshikawa_5G64990 and AtCg00070 and AtCg00080 and AtCg00220 and AtCg00300 and AtCg00550 and AtCg00560 and AtCg00570 and AtCg00690 and AtCg00700

1302. photosystem II (PSII_h_EXP_91), EC 1.10.3.9
   2 H2O, water [chloroplast] + 4 H+, proton [chloroplast] + 4 Photon [chloroplast] + 2 Plastoquinone-9 [chloroplast] + 0.00586738 prot_G00210 [chloroplast] + 0.00847227 prot_G00221 [chloroplast] + 0.0043989 prot_G00256 [chloroplast] + 0.00851752 prot_G00338 [chloroplast] + 0.00354605 prot_G00504 [chloroplast] + 0.00411388 prot_G00621 [chloroplast] + 0.00334461 prot_G00713 [chloroplast] + 0.00721216 prot_G01132 [chloroplast] + 0.0106338 prot_G01526 [chloroplast] + 0.0170967 prot_G01548 [chloroplast] + 0.0033811 prot_G01624 [chloroplast] + 0.00330264 prot_G01630 [chloroplast] + 0.0254391 prot_G01638 [chloroplast] + 0.0112498 prot_G01666 [chloroplast] + 0.0118793 prot_G01703 [chloroplast] + 0.00150243 prot_P56781 [chloroplast] + 0.0025454 prot_P56782 [chloroplast] + 0.00239724 prot_P56790 [chloroplast] + 0.00163125 prot_P60129 [chloroplast] + 0.00139477 prot_P61839 [chloroplast] + 0.00161446 prot_P62095 [chloroplast] + 0.00152104 prot_P62100 [chloroplast] + 0.00138054 prot_P62109 [chloroplast] + 0.00172321 prot_P62113 [chloroplast] -> O2, oxygen [chloroplast] + 4 H+, proton [thylakoidLumen] + 2 Plastoquinol-9 [chloroplast]
   Genes: ATIshikawa_CG10140 and ATIshikawa_CG10200 and ATIshikawa_CG10440 and ATIshikawa_CG11170 and ATIshikawa_CG11190 and ATIshikawa_CG11460 and ATIshikawa_1G15610 and ATIshikawa_1G42930 and ATIshikawa_1G60460 and ATIshikawa_1G71010 and ATIshikawa_2G14360 and ATIshikawa_2G29790 and ATIshikawa_3G30240 and ATIshikawa_4G28850 and ATIshikawa_5G64990 and AtCg00070 and AtCg00080 and AtCg00220 and AtCg00300 and AtCg00550 and AtCg00560 and AtCg00570 and AtCg00690 and AtCg00700

1303. photosystem II (PSII_h_EXP_92), EC 1.10.3.9
   2 H2O, water [chloroplast] + 4 H+, proton [chloroplast] + 4 Photon [chloroplast] + 2 Plastoquinone-9 [chloroplast] + 0.00586738 prot_G00210 [chloroplast] + 0.00847227 prot_G00221 [chloroplast] + 0.0043989 prot_G00256 [chloroplast] + 0.00851752 prot_G00338 [chloroplast] + 0.00354605 prot_G00504 [chloroplast] + 0.00411388 prot_G00621 [chloroplast] + 0.00334461 prot_G00713 [chloroplast] + 0.00721216 prot_G01132 [chloroplast] + 0.0106338 prot_G01526 [chloroplast] + 0.0033811 prot_G01571 [chloroplast] + 0.00330264 prot_G01630 [chloroplast] + 0.0254391 prot_G01638 [chloroplast] + 0.0112498 prot_G01666 [chloroplast] + 0.0170967 prot_G01700 [chloroplast] + 0.0118793 prot_G01703 [chloroplast] + 0.00150243 prot_P56781 [chloroplast] + 0.0025454 prot_P56782 [chloroplast] + 0.00239724 prot_P56790 [chloroplast] + 0.00163125 prot_P60129 [chloroplast] + 0.00139477 prot_P61839 [chloroplast] + 0.00161446 prot_P62095 [chloroplast] + 0.00152104 prot_P62100 [chloroplast] + 0.00138054 prot_P62109 [chloroplast] + 0.00172321 prot_P62113 [chloroplast] -> O2, oxygen [chloroplast] + 4 H+, proton [thylakoidLumen] + 2 Plastoquinol-9 [chloroplast]
   Genes: ATIshikawa_CG10140 and ATIshikawa_CG10200 and ATIshikawa_CG10440 and ATIshikawa_CG11170 and ATIshikawa_CG11180 and ATIshikawa_CG11470 and ATIshikawa_1G15610 and ATIshikawa_1G42930 and ATIshikawa_1G60460 and ATIshikawa_1G71010 and ATIshikawa_2G14360 and ATIshikawa_2G29790 and ATIshikawa_3G30240 and ATIshikawa_4G28850 and ATIshikawa_5G64990 and AtCg00070 and AtCg00080 and AtCg00220 and AtCg00300 and AtCg00550 and AtCg00560 and AtCg00570 and AtCg00690 and AtCg00700

1304. photosystem II (PSII_h_EXP_93), EC 1.10.3.9
   2 H2O, water [chloroplast] + 4 H+, proton [chloroplast] + 4 Photon [chloroplast] + 2 Plastoquinone-9 [chloroplast] + 0.00586738 prot_G00210 [chloroplast] + 0.00847227 prot_G00221 [chloroplast] + 0.0043989 prot_G00256 [chloroplast] + 0.00851752 prot_G00338 [chloroplast] + 0.00354605 prot_G00504 [chloroplast] + 0.00411388 prot_G00621 [chloroplast] + 0.00334461 prot_G00713 [chloroplast] + 0.00721216 prot_G01132 [chloroplast] + 0.0106338 prot_G01526 [chloroplast] + 0.0118793 prot_G01573 [chloroplast] + 0.0033811 prot_G01624 [chloroplast] + 0.00330264 prot_G01630 [chloroplast] + 0.0254391 prot_G01638 [chloroplast] + 0.0170967 prot_G01661 [chloroplast] + 0.0112498 prot_G01666 [chloroplast] + 0.00150243 prot_P56781 [chloroplast] + 0.0025454 prot_P56782 [chloroplast] + 0.00239724 prot_P56790 [chloroplast] + 0.00163125 prot_P60129 [chloroplast] + 0.00139477 prot_P61839 [chloroplast] + 0.00161446 prot_P62095 [chloroplast] + 0.00152104 prot_P62100 [chloroplast] + 0.00138054 prot_P62109 [chloroplast] + 0.00172321 prot_P62113 [chloroplast] -> O2, oxygen [chloroplast] + 4 H+, proton [thylakoidLumen] + 2 Plastoquinol-9 [chloroplast]
   Genes: ATIshikawa_CG10200 and ATIshikawa_CG10250 and ATIshikawa_CG10440 and ATIshikawa_CG11170 and ATIshikawa_CG11190 and ATIshikawa_CG11340 and ATIshikawa_1G15610 and ATIshikawa_1G42930 and ATIshikawa_1G60460 and ATIshikawa_1G71010 and ATIshikawa_2G14360 and ATIshikawa_2G29790 and ATIshikawa_3G30240 and ATIshikawa_4G28850 and ATIshikawa_5G64990 and AtCg00070 and AtCg00080 and AtCg00220 and AtCg00300 and AtCg00550 and AtCg00560 and AtCg00570 and AtCg00690 and AtCg00700

1305. photosystem II (PSII_h_EXP_94), EC 1.10.3.9
   2 H2O, water [chloroplast] + 4 H+, proton [chloroplast] + 4 Photon [chloroplast] + 2 Plastoquinone-9 [chloroplast] + 0.00586738 prot_G00210 [chloroplast] + 0.00847227 prot_G00221 [chloroplast] + 0.0043989 prot_G00256 [chloroplast] + 0.00851752 prot_G00338 [chloroplast] + 0.00354605 prot_G00504 [chloroplast] + 0.00411388 prot_G00621 [chloroplast] + 0.00334461 prot_G00713 [chloroplast] + 0.00721216 prot_G01132 [chloroplast] + 0.0106338 prot_G01526 [chloroplast] + 0.0118793 prot_G01573 [chloroplast] + 0.00330264 prot_G01630 [chloroplast] + 0.0254391 prot_G01638 [chloroplast] + 0.0112498 prot_G01666 [chloroplast] + 0.0170967 prot_G01700 [chloroplast] + 0.0033811 prot_G01706 [chloroplast] + 0.00150243 prot_P56781 [chloroplast] + 0.0025454 prot_P56782 [chloroplast] + 0.00239724 prot_P56790 [chloroplast] + 0.00163125 prot_P60129 [chloroplast] + 0.00139477 prot_P61839 [chloroplast] + 0.00161446 prot_P62095 [chloroplast] + 0.00152104 prot_P62100 [chloroplast] + 0.00138054 prot_P62109 [chloroplast] + 0.00172321 prot_P62113 [chloroplast] -> O2, oxygen [chloroplast] + 4 H+, proton [thylakoidLumen] + 2 Plastoquinol-9 [chloroplast]
   Genes: ATIshikawa_CG10200 and ATIshikawa_CG10250 and ATIshikawa_CG10440 and ATIshikawa_CG11170 and ATIshikawa_CG11180 and ATIshikawa_CG11350 and ATIshikawa_1G15610 and ATIshikawa_1G42930 and ATIshikawa_1G60460 and ATIshikawa_1G71010 and ATIshikawa_2G14360 and ATIshikawa_2G29790 and ATIshikawa_3G30240 and ATIshikawa_4G28850 and ATIshikawa_5G64990 and AtCg00070 and AtCg00080 and AtCg00220 and AtCg00300 and AtCg00550 and AtCg00560 and AtCg00570 and AtCg00690 and AtCg00700

1306. photosystem II (PSII_h_EXP_95), EC 1.10.3.9
   2 H2O, water [chloroplast] + 4 H+, proton [chloroplast] + 4 Photon [chloroplast] + 2 Plastoquinone-9 [chloroplast] + 0.00586738 prot_G00210 [chloroplast] + 0.00847227 prot_G00221 [chloroplast] + 0.0043989 prot_G00256 [chloroplast] + 0.00851752 prot_G00338 [chloroplast] + 0.00354605 prot_G00504 [chloroplast] + 0.00411388 prot_G00621 [chloroplast] + 0.00334461 prot_G00713 [chloroplast] + 0.00721216 prot_G01132 [chloroplast] + 0.0106338 prot_G01526 [chloroplast] + 0.0118793 prot_G01577 [chloroplast] + 0.00330264 prot_G01630 [chloroplast] + 0.0170967 prot_G01661 [chloroplast] + 0.0112498 prot_G01666 [chloroplast] + 0.0033811 prot_G01706 [chloroplast] + 0.0254697 prot_G01707 [chloroplast] + 0.00150243 prot_P56781 [chloroplast] + 0.0025454 prot_P56782 [chloroplast] + 0.00239724 prot_P56790 [chloroplast] + 0.00163125 prot_P60129 [chloroplast] + 0.00139477 prot_P61839 [chloroplast] + 0.00161446 prot_P62095 [chloroplast] + 0.00152104 prot_P62100 [chloroplast] + 0.00138054 prot_P62109 [chloroplast] + 0.00172321 prot_P62113 [chloroplast] -> O2, oxygen [chloroplast] + 4 H+, proton [thylakoidLumen] + 2 Plastoquinol-9 [chloroplast]
   Genes: ATIshikawa_CG10010 and ATIshikawa_CG10200 and ATIshikawa_CG10510 and ATIshikawa_CG11170 and ATIshikawa_CG11340 and ATIshikawa_CG11350 and ATIshikawa_1G15610 and ATIshikawa_1G42930 and ATIshikawa_1G60460 and ATIshikawa_1G71010 and ATIshikawa_2G14360 and ATIshikawa_2G29790 and ATIshikawa_3G30240 and ATIshikawa_4G28850 and ATIshikawa_5G64990 and AtCg00070 and AtCg00080 and AtCg00220 and AtCg00300 and AtCg00550 and AtCg00560 and AtCg00570 and AtCg00690 and AtCg00700

1307. photosystem II (PSII_h_EXP_96), EC 1.10.3.9
   2 H2O, water [chloroplast] + 4 H+, proton [chloroplast] + 4 Photon [chloroplast] + 2 Plastoquinone-9 [chloroplast] + 0.00586738 prot_G00210 [chloroplast] + 0.00847227 prot_G00221 [chloroplast] + 0.0043989 prot_G00256 [chloroplast] + 0.00851752 prot_G00338 [chloroplast] + 0.00354605 prot_G00504 [chloroplast] + 0.00411388 prot_G00621 [chloroplast] + 0.00334461 prot_G00713 [chloroplast] + 0.00721216 prot_G01132 [chloroplast] + 0.0106338 prot_G01526 [chloroplast] + 0.0170967 prot_G01548 [chloroplast] + 0.0118793 prot_G01573 [chloroplast] + 0.0254697 prot_G01602 [chloroplast] + 0.0033811 prot_G01624 [chloroplast] + 0.00330264 prot_G01630 [chloroplast] + 0.0112498 prot_G01666 [chloroplast] + 0.00150243 prot_P56781 [chloroplast] + 0.0025454 prot_P56782 [chloroplast] + 0.00239724 prot_P56790 [chloroplast] + 0.00163125 prot_P60129 [chloroplast] + 0.00139477 prot_P61839 [chloroplast] + 0.00161446 prot_P62095 [chloroplast] + 0.00152104 prot_P62100 [chloroplast] + 0.00138054 prot_P62109 [chloroplast] + 0.00172321 prot_P62113 [chloroplast] -> O2, oxygen [chloroplast] + 4 H+, proton [thylakoidLumen] + 2 Plastoquinol-9 [chloroplast]
   Genes: ATIshikawa_CG10200 and ATIshikawa_CG10250 and ATIshikawa_CG10300 and ATIshikawa_CG11170 and ATIshikawa_CG11190 and ATIshikawa_CG11460 and ATIshikawa_1G15610 and ATIshikawa_1G42930 and ATIshikawa_1G60460 and ATIshikawa_1G71010 and ATIshikawa_2G14360 and ATIshikawa_2G29790 and ATIshikawa_3G30240 and ATIshikawa_4G28850 and ATIshikawa_5G64990 and AtCg00070 and AtCg00080 and AtCg00220 and AtCg00300 and AtCg00550 and AtCg00560 and AtCg00570 and AtCg00690 and AtCg00700

1308. photosystem II (PSII_h_EXP_97), EC 1.10.3.9
   2 H2O, water [chloroplast] + 4 H+, proton [chloroplast] + 4 Photon [chloroplast] + 2 Plastoquinone-9 [chloroplast] + 0.00586738 prot_G00210 [chloroplast] + 0.00847227 prot_G00221 [chloroplast] + 0.0043989 prot_G00256 [chloroplast] + 0.00851752 prot_G00338 [chloroplast] + 0.00354605 prot_G00504 [chloroplast] + 0.00411388 prot_G00621 [chloroplast] + 0.00334461 prot_G00713 [chloroplast] + 0.00721216 prot_G01132 [chloroplast] + 0.0106338 prot_G01526 [chloroplast] + 0.0033811 prot_G01571 [chloroplast] + 0.0118793 prot_G01573 [chloroplast] + 0.0254697 prot_G01602 [chloroplast] + 0.00330264 prot_G01630 [chloroplast] + 0.0112498 prot_G01666 [chloroplast] + 0.0170967 prot_G01700 [chloroplast] + 0.00150243 prot_P56781 [chloroplast] + 0.0025454 prot_P56782 [chloroplast] + 0.00239724 prot_P56790 [chloroplast] + 0.00163125 prot_P60129 [chloroplast] + 0.00139477 prot_P61839 [chloroplast] + 0.00161446 prot_P62095 [chloroplast] + 0.00152104 prot_P62100 [chloroplast] + 0.00138054 prot_P62109 [chloroplast] + 0.00172321 prot_P62113 [chloroplast] -> O2, oxygen [chloroplast] + 4 H+, proton [thylakoidLumen] + 2 Plastoquinol-9 [chloroplast]
   Genes: ATIshikawa_CG10200 and ATIshikawa_CG10250 and ATIshikawa_CG10300 and ATIshikawa_CG11170 and ATIshikawa_CG11180 and ATIshikawa_CG11470 and ATIshikawa_1G15610 and ATIshikawa_1G42930 and ATIshikawa_1G60460 and ATIshikawa_1G71010 and ATIshikawa_2G14360 and ATIshikawa_2G29790 and ATIshikawa_3G30240 and ATIshikawa_4G28850 and ATIshikawa_5G64990 and AtCg00070 and AtCg00080 and AtCg00220 and AtCg00300 and AtCg00550 and AtCg00560 and AtCg00570 and AtCg00690 and AtCg00700

1309. photosystem II (PSII_h_EXP_98), EC 1.10.3.9
   2 H2O, water [chloroplast] + 4 H+, proton [chloroplast] + 4 Photon [chloroplast] + 2 Plastoquinone-9 [chloroplast] + 0.00586738 prot_G00210 [chloroplast] + 0.00847227 prot_G00221 [chloroplast] + 0.0043989 prot_G00256 [chloroplast] + 0.00851752 prot_G00338 [chloroplast] + 0.00354605 prot_G00504 [chloroplast] + 0.00411388 prot_G00621 [chloroplast] + 0.00334461 prot_G00713 [chloroplast] + 0.00721216 prot_G01132 [chloroplast] + 0.0106338 prot_G01526 [chloroplast] + 0.0033811 prot_G01624 [chloroplast] + 0.00330264 prot_G01630 [chloroplast] + 0.0170967 prot_G01661 [chloroplast] + 0.0112498 prot_G01666 [chloroplast] + 0.0118793 prot_G01703 [chloroplast] + 0.0254697 prot_G01707 [chloroplast] + 0.00150243 prot_P56781 [chloroplast] + 0.0025454 prot_P56782 [chloroplast] + 0.00239724 prot_P56790 [chloroplast] + 0.00163125 prot_P60129 [chloroplast] + 0.00139477 prot_P61839 [chloroplast] + 0.00161446 prot_P62095 [chloroplast] + 0.00152104 prot_P62100 [chloroplast] + 0.00138054 prot_P62109 [chloroplast] + 0.00172321 prot_P62113 [chloroplast] -> O2, oxygen [chloroplast] + 4 H+, proton [thylakoidLumen] + 2 Plastoquinol-9 [chloroplast]
   Genes: ATIshikawa_CG10140 and ATIshikawa_CG10200 and ATIshikawa_CG10510 and ATIshikawa_CG11170 and ATIshikawa_CG11190 and ATIshikawa_CG11340 and ATIshikawa_1G15610 and ATIshikawa_1G42930 and ATIshikawa_1G60460 and ATIshikawa_1G71010 and ATIshikawa_2G14360 and ATIshikawa_2G29790 and ATIshikawa_3G30240 and ATIshikawa_4G28850 and ATIshikawa_5G64990 and AtCg00070 and AtCg00080 and AtCg00220 and AtCg00300 and AtCg00550 and AtCg00560 and AtCg00570 and AtCg00690 and AtCg00700

1310. photosystem II (PSII_h_EXP_99), EC 1.10.3.9
   2 H2O, water [chloroplast] + 4 H+, proton [chloroplast] + 4 Photon [chloroplast] + 2 Plastoquinone-9 [chloroplast] + 0.00586738 prot_G00210 [chloroplast] + 0.00847227 prot_G00221 [chloroplast] + 0.0043989 prot_G00256 [chloroplast] + 0.00851752 prot_G00338 [chloroplast] + 0.00354605 prot_G00504 [chloroplast] + 0.00411388 prot_G00621 [chloroplast] + 0.00334461 prot_G00713 [chloroplast] + 0.00721216 prot_G01132 [chloroplast] + 0.0106338 prot_G01526 [chloroplast] + 0.00330264 prot_G01630 [chloroplast] + 0.0112498 prot_G01666 [chloroplast] + 0.0170967 prot_G01700 [chloroplast] + 0.0118793 prot_G01703 [chloroplast] + 0.0033811 prot_G01706 [chloroplast] + 0.0254697 prot_G01707 [chloroplast] + 0.00150243 prot_P56781 [chloroplast] + 0.0025454 prot_P56782 [chloroplast] + 0.00239724 prot_P56790 [chloroplast] + 0.00163125 prot_P60129 [chloroplast] + 0.00139477 prot_P61839 [chloroplast] + 0.00161446 prot_P62095 [chloroplast] + 0.00152104 prot_P62100 [chloroplast] + 0.00138054 prot_P62109 [chloroplast] + 0.00172321 prot_P62113 [chloroplast] -> O2, oxygen [chloroplast] + 4 H+, proton [thylakoidLumen] + 2 Plastoquinol-9 [chloroplast]
   Genes: ATIshikawa_CG10140 and ATIshikawa_CG10200 and ATIshikawa_CG10510 and ATIshikawa_CG11170 and ATIshikawa_CG11180 and ATIshikawa_CG11350 and ATIshikawa_1G15610 and ATIshikawa_1G42930 and ATIshikawa_1G60460 and ATIshikawa_1G71010 and ATIshikawa_2G14360 and ATIshikawa_2G29790 and ATIshikawa_3G30240 and ATIshikawa_4G28850 and ATIshikawa_5G64990 and AtCg00070 and AtCg00080 and AtCg00220 and AtCg00300 and AtCg00550 and AtCg00560 and AtCg00570 and AtCg00690 and AtCg00700

1311. photosystem I (PSI_h_EXP_176), EC 1.97.1.12
   Oxidized ferredoxin + Photon + Reduced plastocyanin + 0.0101866 prot_G00054 + 0.0133628 prot_G00063 + 0.0144818 prot_G00197 + 0.00779213 prot_G00226 + 0.00905254 prot_G00259 + 0.00908125 prot_G00364 + 0.0110078 prot_G00452 + 0.00885587 prot_G01035 + 0.0137037 prot_G01172 + 0.0110085 prot_G01453 + 0.0425739 prot_G01584 + 0.0374993 prot_G01682 + 0.00296727 prot_P56768 + 0.00359532 prot_P56769 + 0.00648722 prot_P62090 -> Reduced ferredoxin + Oxidized plastocyanin  (chloroplast)
   Genes: ATIshikawa_CG10460 and ATIshikawa_CG11060 and ATIshikawa_1G12090 and ATIshikawa_1G17260 and ATIshikawa_1G37180 and ATIshikawa_1G38110 and ATIshikawa_1G47890 and ATIshikawa_1G51060 and ATIshikawa_2G45920 and ATIshikawa_4G20040 and ATIshikawa_4G36410 and ATIshikawa_5G62350 and AtCg00510 and AtCg00630 and AtCg01060

1312. photosystem I (PSI_h_EXP_177), EC 1.97.1.12
   Oxidized ferredoxin + Photon + Reduced plastocyanin + 0.0101866 prot_G00054 + 0.0133628 prot_G00063 + 0.0144818 prot_G00197 + 0.00779213 prot_G00226 + 0.00905254 prot_G00259 + 0.00908125 prot_G00364 + 0.0110078 prot_G00452 + 0.00885587 prot_G01035 + 0.0137037 prot_G01172 + 0.0110085 prot_G01453 + 0.0500043 prot_G01563 + 0.0496691 prot_G01585 + 0.00296727 prot_P56768 + 0.00359532 prot_P56769 + 0.00648722 prot_P62090 -> Reduced ferredoxin + Oxidized plastocyanin  (chloroplast)
   Genes: ATIshikawa_CG10670 and ATIshikawa_CG10810 and ATIshikawa_1G12090 and ATIshikawa_1G17260 and ATIshikawa_1G37180 and ATIshikawa_1G38110 and ATIshikawa_1G47890 and ATIshikawa_1G51060 and ATIshikawa_2G45920 and ATIshikawa_4G20040 and ATIshikawa_4G36410 and ATIshikawa_5G62350 and AtCg00510 and AtCg00630 and AtCg01060

1313. photosystem I (PSI_h_EXP_178), EC 1.97.1.12
   Oxidized ferredoxin + Photon + Reduced plastocyanin + 0.0101866 prot_G00054 + 0.0133628 prot_G00063 + 0.0144818 prot_G00197 + 0.00779213 prot_G00226 + 0.00905254 prot_G00259 + 0.00908125 prot_G00364 + 0.0110078 prot_G00452 + 0.00885587 prot_G01035 + 0.0137037 prot_G01172 + 0.0110085 prot_G01453 + 0.0496691 prot_G01590 + 0.0500043 prot_G01637 + 0.00296727 prot_P56768 + 0.00359532 prot_P56769 + 0.00648722 prot_P62090 -> Reduced ferredoxin + Oxidized plastocyanin  (chloroplast)
   Genes: ATIshikawa_CG10660 and ATIshikawa_CG10820 and ATIshikawa_1G12090 and ATIshikawa_1G17260 and ATIshikawa_1G37180 and ATIshikawa_1G38110 and ATIshikawa_1G47890 and ATIshikawa_1G51060 and ATIshikawa_2G45920 and ATIshikawa_4G20040 and ATIshikawa_4G36410 and ATIshikawa_5G62350 and AtCg00510 and AtCg00630 and AtCg01060

1314. photosystem I (PSI_h_EXP_179), EC 1.97.1.12
   Oxidized ferredoxin + Photon + Reduced plastocyanin + 0.0101866 prot_G00054 + 0.0133628 prot_G00063 + 0.0144818 prot_G00197 + 0.00779213 prot_G00226 + 0.00905254 prot_G00259 + 0.00908125 prot_G00364 + 0.0110078 prot_G00452 + 0.00885587 prot_G01035 + 0.0137037 prot_G01172 + 0.0110085 prot_G01453 + 0.0498457 prot_G01674 + 0.0496691 prot_G01710 + 0.00296727 prot_P56768 + 0.00359532 prot_P56769 + 0.00648722 prot_P62090 -> Reduced ferredoxin + Oxidized plastocyanin  (chloroplast)
   Genes: ATIshikawa_CG10530 and ATIshikawa_CG10950 and ATIshikawa_1G12090 and ATIshikawa_1G17260 and ATIshikawa_1G37180 and ATIshikawa_1G38110 and ATIshikawa_1G47890 and ATIshikawa_1G51060 and ATIshikawa_2G45920 and ATIshikawa_4G20040 and ATIshikawa_4G36410 and ATIshikawa_5G62350 and AtCg00510 and AtCg00630 and AtCg01060

1315. photosystem I (PSI_h_EXP_18), EC 1.97.1.12
   Oxidized ferredoxin + Photon + Reduced plastocyanin + 0.0101866 prot_G00054 + 0.0144818 prot_G00197 + 0.00779213 prot_G00226 + 0.00905254 prot_G00259 + 0.0110078 prot_G00452 + 0.00904034 prot_G00745 + 0.00885587 prot_G01035 + 0.01352 prot_G01166 + 0.0137037 prot_G01172 + 0.0110085 prot_G01453 + 0.0496691 prot_G01590 + 0.0500043 prot_G01712 + 0.00296727 prot_P56768 + 0.00359532 prot_P56769 + 0.00648722 prot_P62090 -> Reduced ferredoxin + Oxidized plastocyanin  (chloroplast)
   Genes: ATIshikawa_CG10540 and ATIshikawa_CG10660 and ATIshikawa_1G17260 and ATIshikawa_1G37180 and ATIshikawa_1G38110 and ATIshikawa_1G51060 and ATIshikawa_2G45920 and ATIshikawa_3G25250 and ATIshikawa_4G13100 and ATIshikawa_4G20040 and ATIshikawa_4G36410 and ATIshikawa_5G62350 and AtCg00510 and AtCg00630 and AtCg01060

1316. photosystem I (PSI_h_EXP_180), EC 1.97.1.12
   Oxidized ferredoxin + Photon + Reduced plastocyanin + 0.0101866 prot_G00054 + 0.0133628 prot_G00063 + 0.0144818 prot_G00197 + 0.00779213 prot_G00226 + 0.00905254 prot_G00259 + 0.00908125 prot_G00364 + 0.0110078 prot_G00452 + 0.00885587 prot_G01035 + 0.0137037 prot_G01172 + 0.0110085 prot_G01453 + 0.0425739 prot_G01584 + 0.0498457 prot_G01674 + 0.00296727 prot_P56768 + 0.00359532 prot_P56769 + 0.00648722 prot_P62090 -> Reduced ferredoxin + Oxidized plastocyanin  (chloroplast)
   Genes: ATIshikawa_CG10460 and ATIshikawa_CG10950 and ATIshikawa_1G12090 and ATIshikawa_1G17260 and ATIshikawa_1G37180 and ATIshikawa_1G38110 and ATIshikawa_1G47890 and ATIshikawa_1G51060 and ATIshikawa_2G45920 and ATIshikawa_4G20040 and ATIshikawa_4G36410 and ATIshikawa_5G62350 and AtCg00510 and AtCg00630 and AtCg01060

1317. photosystem I (PSI_h_EXP_181), EC 1.97.1.12
   Oxidized ferredoxin + Photon + Reduced plastocyanin + 0.0101866 prot_G00054 + 0.0133628 prot_G00063 + 0.0144818 prot_G00197 + 0.00779213 prot_G00226 + 0.00905254 prot_G00259 + 0.00908125 prot_G00364 + 0.0110078 prot_G00452 + 0.00885587 prot_G01035 + 0.0137037 prot_G01172 + 0.0110085 prot_G01453 + 0.0965432 prot_G01565 + 0.0374993 prot_G01682 + 0.00296727 prot_P56768 + 0.00359532 prot_P56769 + 0.00648722 prot_P62090 -> Reduced ferredoxin + Oxidized plastocyanin  (chloroplast)
   Genes: ATIshikawa_CG10320 and ATIshikawa_CG11060 and ATIshikawa_1G12090 and ATIshikawa_1G17260 and ATIshikawa_1G37180 and ATIshikawa_1G38110 and ATIshikawa_1G47890 and ATIshikawa_1G51060 and ATIshikawa_2G45920 and ATIshikawa_4G20040 and ATIshikawa_4G36410 and ATIshikawa_5G62350 and AtCg00510 and AtCg00630 and AtCg01060

1318. photosystem I (PSI_h_EXP_182), EC 1.97.1.12
   Oxidized ferredoxin + Photon + Reduced plastocyanin + 0.0101866 prot_G00054 + 0.0133628 prot_G00063 + 0.0144818 prot_G00197 + 0.00779213 prot_G00226 + 0.00905254 prot_G00259 + 0.00908125 prot_G00364 + 0.0110078 prot_G00452 + 0.00885587 prot_G01035 + 0.0137037 prot_G01172 + 0.0110085 prot_G01453 + 0.0496691 prot_G01585 + 0.0500043 prot_G01712 + 0.00296727 prot_P56768 + 0.00359532 prot_P56769 + 0.00648722 prot_P62090 -> Reduced ferredoxin + Oxidized plastocyanin  (chloroplast)
   Genes: ATIshikawa_CG10540 and ATIshikawa_CG10810 and ATIshikawa_1G12090 and ATIshikawa_1G17260 and ATIshikawa_1G37180 and ATIshikawa_1G38110 and ATIshikawa_1G47890 and ATIshikawa_1G51060 and ATIshikawa_2G45920 and ATIshikawa_4G20040 and ATIshikawa_4G36410 and ATIshikawa_5G62350 and AtCg00510 and AtCg00630 and AtCg01060

1319. photosystem I (PSI_h_EXP_183), EC 1.97.1.12
   Oxidized ferredoxin + Photon + Reduced plastocyanin + 0.0101866 prot_G00054 + 0.0133628 prot_G00063 + 0.0144818 prot_G00197 + 0.00779213 prot_G00226 + 0.00905254 prot_G00259 + 0.00908125 prot_G00364 + 0.0110078 prot_G00452 + 0.00885587 prot_G01035 + 0.0137037 prot_G01172 + 0.0110085 prot_G01453 + 0.0500043 prot_G01637 + 0.0496691 prot_G01710 + 0.00296727 prot_P56768 + 0.00359532 prot_P56769 + 0.00648722 prot_P62090 -> Reduced ferredoxin + Oxidized plastocyanin  (chloroplast)
   Genes: ATIshikawa_CG10530 and ATIshikawa_CG10820 and ATIshikawa_1G12090 and ATIshikawa_1G17260 and ATIshikawa_1G37180 and ATIshikawa_1G38110 and ATIshikawa_1G47890 and ATIshikawa_1G51060 and ATIshikawa_2G45920 and ATIshikawa_4G20040 and ATIshikawa_4G36410 and ATIshikawa_5G62350 and AtCg00510 and AtCg00630 and AtCg01060

1320. photosystem I (PSI_h_EXP_184), EC 1.97.1.12
   Oxidized ferredoxin + Photon + Reduced plastocyanin + 0.0101866 prot_G00054 + 0.0133628 prot_G00063 + 0.0144818 prot_G00197 + 0.00779213 prot_G00226 + 0.00905254 prot_G00259 + 0.00908125 prot_G00364 + 0.0110078 prot_G00452 + 0.00885587 prot_G01035 + 0.0137037 prot_G01172 + 0.0110085 prot_G01453 + 0.0500043 prot_G01563 + 0.0496691 prot_G01590 + 0.00296727 prot_P56768 + 0.00359532 prot_P56769 + 0.00648722 prot_P62090 -> Reduced ferredoxin + Oxidized plastocyanin  (chloroplast)
   Genes: ATIshikawa_CG10660 and ATIshikawa_CG10670 and ATIshikawa_1G12090 and ATIshikawa_1G17260 and ATIshikawa_1G37180 and ATIshikawa_1G38110 and ATIshikawa_1G47890 and ATIshikawa_1G51060 and ATIshikawa_2G45920 and ATIshikawa_4G20040 and ATIshikawa_4G36410 and ATIshikawa_5G62350 and AtCg00510 and AtCg00630 and AtCg01060

1321. photosystem I (PSI_h_EXP_185), EC 1.97.1.12
   Oxidized ferredoxin + Photon + Reduced plastocyanin + 0.0101866 prot_G00054 + 0.0133628 prot_G00063 + 0.0144818 prot_G00197 + 0.00779213 prot_G00226 + 0.00905254 prot_G00259 + 0.00908125 prot_G00364 + 0.0110078 prot_G00452 + 0.00885587 prot_G01035 + 0.0137037 prot_G01172 + 0.0110085 prot_G01453 + 0.0500043 prot_G01560 + 0.0496691 prot_G01585 + 0.00296727 prot_P56768 + 0.00359532 prot_P56769 + 0.00648722 prot_P62090 -> Reduced ferredoxin + Oxidized plastocyanin  (chloroplast)
   Genes: ATIshikawa_CG10470 and ATIshikawa_CG10810 and ATIshikawa_1G12090 and ATIshikawa_1G17260 and ATIshikawa_1G37180 and ATIshikawa_1G38110 and ATIshikawa_1G47890 and ATIshikawa_1G51060 and ATIshikawa_2G45920 and ATIshikawa_4G20040 and ATIshikawa_4G36410 and ATIshikawa_5G62350 and AtCg00510 and AtCg00630 and AtCg01060

1322. photosystem I (PSI_h_EXP_186), EC 1.97.1.12
   Oxidized ferredoxin + Photon + Reduced plastocyanin + 0.0101866 prot_G00054 + 0.0133628 prot_G00063 + 0.0144818 prot_G00197 + 0.00779213 prot_G00226 + 0.00905254 prot_G00259 + 0.00908125 prot_G00364 + 0.0110078 prot_G00452 + 0.00885587 prot_G01035 + 0.0137037 prot_G01172 + 0.0110085 prot_G01453 + 0.0425739 prot_G01584 + 0.0500043 prot_G01637 + 0.00296727 prot_P56768 + 0.00359532 prot_P56769 + 0.00648722 prot_P62090 -> Reduced ferredoxin + Oxidized plastocyanin  (chloroplast)
   Genes: ATIshikawa_CG10460 and ATIshikawa_CG10820 and ATIshikawa_1G12090 and ATIshikawa_1G17260 and ATIshikawa_1G37180 and ATIshikawa_1G38110 and ATIshikawa_1G47890 and ATIshikawa_1G51060 and ATIshikawa_2G45920 and ATIshikawa_4G20040 and ATIshikawa_4G36410 and ATIshikawa_5G62350 and AtCg00510 and AtCg00630 and AtCg01060

1323. photosystem I (PSI_h_EXP_187), EC 1.97.1.12
   Oxidized ferredoxin + Photon + Reduced plastocyanin + 0.0101866 prot_G00054 + 0.0133628 prot_G00063 + 0.0144818 prot_G00197 + 0.00779213 prot_G00226 + 0.00905254 prot_G00259 + 0.00908125 prot_G00364 + 0.0110078 prot_G00452 + 0.00885587 prot_G01035 + 0.0137037 prot_G01172 + 0.0110085 prot_G01453 + 0.0965432 prot_G01565 + 0.0498457 prot_G01674 + 0.00296727 prot_P56768 + 0.00359532 prot_P56769 + 0.00648722 prot_P62090 -> Reduced ferredoxin + Oxidized plastocyanin  (chloroplast)
   Genes: ATIshikawa_CG10320 and ATIshikawa_CG10950 and ATIshikawa_1G12090 and ATIshikawa_1G17260 and ATIshikawa_1G37180 and ATIshikawa_1G38110 and ATIshikawa_1G47890 and ATIshikawa_1G51060 and ATIshikawa_2G45920 and ATIshikawa_4G20040 and ATIshikawa_4G36410 and ATIshikawa_5G62350 and AtCg00510 and AtCg00630 and AtCg01060

1324. photosystem I (PSI_h_EXP_188), EC 1.97.1.12
   Oxidized ferredoxin + Photon + Reduced plastocyanin + 0.0101866 prot_G00054 + 0.0133628 prot_G00063 + 0.0144818 prot_G00197 + 0.00779213 prot_G00226 + 0.00905254 prot_G00259 + 0.00908125 prot_G00364 + 0.0110078 prot_G00452 + 0.00885587 prot_G01035 + 0.0137037 prot_G01172 + 0.0110085 prot_G01453 + 0.0496691 prot_G01590 + 0.0500043 prot_G01712 + 0.00296727 prot_P56768 + 0.00359532 prot_P56769 + 0.00648722 prot_P62090 -> Reduced ferredoxin + Oxidized plastocyanin  (chloroplast)
   Genes: ATIshikawa_CG10540 and ATIshikawa_CG10660 and ATIshikawa_1G12090 and ATIshikawa_1G17260 and ATIshikawa_1G37180 and ATIshikawa_1G38110 and ATIshikawa_1G47890 and ATIshikawa_1G51060 and ATIshikawa_2G45920 and ATIshikawa_4G20040 and ATIshikawa_4G36410 and ATIshikawa_5G62350 and AtCg00510 and AtCg00630 and AtCg01060

1325. photosystem I (PSI_h_EXP_189), EC 1.97.1.12
   Oxidized ferredoxin + Photon + Reduced plastocyanin + 0.0101866 prot_G00054 + 0.0133628 prot_G00063 + 0.0144818 prot_G00197 + 0.00779213 prot_G00226 + 0.00905254 prot_G00259 + 0.00908125 prot_G00364 + 0.0110078 prot_G00452 + 0.00885587 prot_G01035 + 0.0137037 prot_G01172 + 0.0110085 prot_G01453 + 0.0500043 prot_G01563 + 0.0496691 prot_G01710 + 0.00296727 prot_P56768 + 0.00359532 prot_P56769 + 0.00648722 prot_P62090 -> Reduced ferredoxin + Oxidized plastocyanin  (chloroplast)
   Genes: ATIshikawa_CG10530 and ATIshikawa_CG10670 and ATIshikawa_1G12090 and ATIshikawa_1G17260 and ATIshikawa_1G37180 and ATIshikawa_1G38110 and ATIshikawa_1G47890 and ATIshikawa_1G51060 and ATIshikawa_2G45920 and ATIshikawa_4G20040 and ATIshikawa_4G36410 and ATIshikawa_5G62350 and AtCg00510 and AtCg00630 and AtCg01060

1326. photosystem I (PSI_h_EXP_19), EC 1.97.1.12
   Oxidized ferredoxin + Photon + Reduced plastocyanin + 0.0101866 prot_G00054 + 0.0144818 prot_G00197 + 0.00779213 prot_G00226 + 0.00905254 prot_G00259 + 0.0110078 prot_G00452 + 0.00904034 prot_G00745 + 0.00885587 prot_G01035 + 0.01352 prot_G01166 + 0.0137037 prot_G01172 + 0.0110085 prot_G01453 + 0.0500043 prot_G01563 + 0.0496691 prot_G01710 + 0.00296727 prot_P56768 + 0.00359532 prot_P56769 + 0.00648722 prot_P62090 -> Reduced ferredoxin + Oxidized plastocyanin  (chloroplast)
   Genes: ATIshikawa_CG10530 and ATIshikawa_CG10670 and ATIshikawa_1G17260 and ATIshikawa_1G37180 and ATIshikawa_1G38110 and ATIshikawa_1G51060 and ATIshikawa_2G45920 and ATIshikawa_3G25250 and ATIshikawa_4G13100 and ATIshikawa_4G20040 and ATIshikawa_4G36410 and ATIshikawa_5G62350 and AtCg00510 and AtCg00630 and AtCg01060

1327. photosystem I (PSI_h_EXP_190), EC 1.97.1.12
   Oxidized ferredoxin + Photon + Reduced plastocyanin + 0.0101866 prot_G00054 + 0.0133628 prot_G00063 + 0.0144818 prot_G00197 + 0.00779213 prot_G00226 + 0.00905254 prot_G00259 + 0.00908125 prot_G00364 + 0.0110078 prot_G00452 + 0.00885587 prot_G01035 + 0.0137037 prot_G01172 + 0.0110085 prot_G01453 + 0.0965432 prot_G01565 + 0.0500043 prot_G01637 + 0.00296727 prot_P56768 + 0.00359532 prot_P56769 + 0.00648722 prot_P62090 -> Reduced ferredoxin + Oxidized plastocyanin  (chloroplast)
   Genes: ATIshikawa_CG10320 and ATIshikawa_CG10820 and ATIshikawa_1G12090 and ATIshikawa_1G17260 and ATIshikawa_1G37180 and ATIshikawa_1G38110 and ATIshikawa_1G47890 and ATIshikawa_1G51060 and ATIshikawa_2G45920 and ATIshikawa_4G20040 and ATIshikawa_4G36410 and ATIshikawa_5G62350 and AtCg00510 and AtCg00630 and AtCg01060

1328. photosystem I (PSI_h_EXP_191), EC 1.97.1.12
   Oxidized ferredoxin + Photon + Reduced plastocyanin + 0.0101866 prot_G00054 + 0.0133628 prot_G00063 + 0.0144818 prot_G00197 + 0.00779213 prot_G00226 + 0.00905254 prot_G00259 + 0.00908125 prot_G00364 + 0.0110078 prot_G00452 + 0.00885587 prot_G01035 + 0.0137037 prot_G01172 + 0.0110085 prot_G01453 + 0.0500043 prot_G01560 + 0.0496691 prot_G01590 + 0.00296727 prot_P56768 + 0.00359532 prot_P56769 + 0.00648722 prot_P62090 -> Reduced ferredoxin + Oxidized plastocyanin  (chloroplast)
   Genes: ATIshikawa_CG10470 and ATIshikawa_CG10660 and ATIshikawa_1G12090 and ATIshikawa_1G17260 and ATIshikawa_1G37180 and ATIshikawa_1G38110 and ATIshikawa_1G47890 and ATIshikawa_1G51060 and ATIshikawa_2G45920 and ATIshikawa_4G20040 and ATIshikawa_4G36410 and ATIshikawa_5G62350 and AtCg00510 and AtCg00630 and AtCg01060

1329. photosystem I (PSI_h_EXP_192), EC 1.97.1.12
   Oxidized ferredoxin + Photon + Reduced plastocyanin + 0.0101866 prot_G00054 + 0.0133628 prot_G00063 + 0.0144818 prot_G00197 + 0.00779213 prot_G00226 + 0.00905254 prot_G00259 + 0.00908125 prot_G00364 + 0.0110078 prot_G00452 + 0.00885587 prot_G01035 + 0.0137037 prot_G01172 + 0.0110085 prot_G01453 + 0.0500043 prot_G01563 + 0.0425739 prot_G01584 + 0.00296727 prot_P56768 + 0.00359532 prot_P56769 + 0.00648722 prot_P62090 -> Reduced ferredoxin + Oxidized plastocyanin  (chloroplast)
   Genes: ATIshikawa_CG10460 and ATIshikawa_CG10670 and ATIshikawa_1G12090 and ATIshikawa_1G17260 and ATIshikawa_1G37180 and ATIshikawa_1G38110 and ATIshikawa_1G47890 and ATIshikawa_1G51060 and ATIshikawa_2G45920 and ATIshikawa_4G20040 and ATIshikawa_4G36410 and ATIshikawa_5G62350 and AtCg00510 and AtCg00630 and AtCg01060

1330. photosystem I (PSI_h_EXP_193), EC 1.97.1.12
   Oxidized ferredoxin + Photon + Reduced plastocyanin + 0.0101866 prot_G00054 + 0.0133628 prot_G00063 + 0.0144818 prot_G00197 + 0.00779213 prot_G00226 + 0.00905254 prot_G00259 + 0.00908125 prot_G00364 + 0.0110078 prot_G00452 + 0.00885587 prot_G01035 + 0.0137037 prot_G01172 + 0.0110085 prot_G01453 + 0.0965432 prot_G01565 + 0.0496691 prot_G01585 + 0.00296727 prot_P56768 + 0.00359532 prot_P56769 + 0.00648722 prot_P62090 -> Reduced ferredoxin + Oxidized plastocyanin  (chloroplast)
   Genes: ATIshikawa_CG10320 and ATIshikawa_CG10810 and ATIshikawa_1G12090 and ATIshikawa_1G17260 and ATIshikawa_1G37180 and ATIshikawa_1G38110 and ATIshikawa_1G47890 and ATIshikawa_1G51060 and ATIshikawa_2G45920 and ATIshikawa_4G20040 and ATIshikawa_4G36410 and ATIshikawa_5G62350 and AtCg00510 and AtCg00630 and AtCg01060

1331. photosystem I (PSI_h_EXP_194), EC 1.97.1.12
   Oxidized ferredoxin + Photon + Reduced plastocyanin + 0.0101866 prot_G00054 + 0.0133628 prot_G00063 + 0.0144818 prot_G00197 + 0.00779213 prot_G00226 + 0.00905254 prot_G00259 + 0.00908125 prot_G00364 + 0.0110078 prot_G00452 + 0.00885587 prot_G01035 + 0.0137037 prot_G01172 + 0.0110085 prot_G01453 + 0.0496691 prot_G01710 + 0.0500043 prot_G01712 + 0.00296727 prot_P56768 + 0.00359532 prot_P56769 + 0.00648722 prot_P62090 -> Reduced ferredoxin + Oxidized plastocyanin  (chloroplast)
   Genes: ATIshikawa_CG10530 and ATIshikawa_CG10540 and ATIshikawa_1G12090 and ATIshikawa_1G17260 and ATIshikawa_1G37180 and ATIshikawa_1G38110 and ATIshikawa_1G47890 and ATIshikawa_1G51060 and ATIshikawa_2G45920 and ATIshikawa_4G20040 and ATIshikawa_4G36410 and ATIshikawa_5G62350 and AtCg00510 and AtCg00630 and AtCg01060

1332. photosystem I (PSI_h_EXP_195), EC 1.97.1.12
   Oxidized ferredoxin + Photon + Reduced plastocyanin + 0.0101866 prot_G00054 + 0.0133628 prot_G00063 + 0.0144818 prot_G00197 + 0.00779213 prot_G00226 + 0.00905254 prot_G00259 + 0.00908125 prot_G00364 + 0.0110078 prot_G00452 + 0.00885587 prot_G01035 + 0.0137037 prot_G01172 + 0.0110085 prot_G01453 + 0.0500043 prot_G01560 + 0.0496691 prot_G01710 + 0.00296727 prot_P56768 + 0.00359532 prot_P56769 + 0.00648722 prot_P62090 -> Reduced ferredoxin + Oxidized plastocyanin  (chloroplast)
   Genes: ATIshikawa_CG10470 and ATIshikawa_CG10530 and ATIshikawa_1G12090 and ATIshikawa_1G17260 and ATIshikawa_1G37180 and ATIshikawa_1G38110 and ATIshikawa_1G47890 and ATIshikawa_1G51060 and ATIshikawa_2G45920 and ATIshikawa_4G20040 and ATIshikawa_4G36410 and ATIshikawa_5G62350 and AtCg00510 and AtCg00630 and AtCg01060